Fatty acid synthesis in Bacillus cereus AND1407
Subsystem of AGORA2 Bacillus cereus AND1407, a genome-scale metabolic model of Bacillus cereus AND1407, version 2.01. It holds 132 reactions and 34 genes.

1. 2-methylpropionyl-ACPmalonyl-[acyl-carrier-protein] C-acyltransferase (decarboxylating), EC 2.3.1.41
   2-methylpropionyl-ACP,isobutyryl-ACP + H+ + Malonyl-[acyl-carrier protein] -> 4-methyl-3-oxo-pentanoyl-ACP + acyl carrier protein + CO2  (cytosol)
   Genes: IC5_RS01600 and IC5_RS01605
   MetaNetX MNXR47568

2. 4-methyl-3-oxo-pentanoyl-ACPNADP+ oxidoreductase, EC 1.1.1.100
   4-methyl-3-oxo-pentanoyl-ACP + H+ + NADPH <-> 4-methyl-3-hydroxy-pentanoyl-ACP + NADP+  (cytosol)
   Genes: IC5_RS26620 or IC5_RS17095 or IC5_RS05145 or IC5_RS12430 or IC5_RS08030 or IC5_RS16210 or IC5_RS18545
   MetaNetX MNXR27684

3. 3-methylbutanoyl-ACPmalonyl-[acyl-carrier-protein] C-acyltransferase (decarboxylating), EC 2.3.1.41
   3-methylbutanoyl-ACP,isovaleryl-ACP + H+ + Malonyl-[acyl-carrier protein] -> 5-methyl-3-oxo-hexanoyl-ACP + acyl carrier protein + CO2  (cytosol)
   Genes: IC5_RS01600 and IC5_RS01605
   MetaNetX MNXR47561

4. 5-methyl-3-oxo-hexanoyl-ACPNADP+ oxidoreductase, EC 1.1.1.100
   5-methyl-3-oxo-hexanoyl-ACP + H+ + NADPH <-> 5-methyl-3-hydroxy-hexanoyl-ACP + NADP+  (cytosol)
   Genes: IC5_RS16210 or IC5_RS18545 or IC5_RS08030 or IC5_RS12430 or IC5_RS05145 or IC5_RS26620 or IC5_RS17095
   MetaNetX MNXR27659

5. 5-methyl-3-hydroxy-hexanoyl-ACP hydro-lyase, EC 4.2.1.59
   5-methyl-3-hydroxy-hexanoyl-ACP -> 5-methyl-trans-hex-2-enoyl-ACP + H2O  (cytosol)
   MetaNetX MNXR27660

6. 5-methyl-trans-hex-2-enoyl-ACPNAD+ oxidoreductase (A-specific), EC 1.3.1.9
   5-methyl-trans-hex-2-enoyl-ACP + H+ + NADH -> 5-methyl-hexanoyl-ACP + NAD+  (cytosol)
   Genes: IC5_RS01820
   MetaNetX MNXR27713

7. 5-methyl-hexanoyl-ACPmalonyl-[acyl-carrier-protein] C-acyltransferase (decarboxylating), EC 2.3.1.41
   5-methyl-hexanoyl-ACP + H+ + Malonyl-[acyl-carrier protein] -> 7-methyl-3-oxo-octanoyl-ACP + acyl carrier protein + CO2  (cytosol)
   Genes: IC5_RS01605 and IC5_RS01600
   MetaNetX MNXR47562

8. 7-methyl-3-oxo-octanoyl-ACPNADP+ oxidoreductase, EC 1.1.1.100
   7-methyl-3-oxo-octanoyl-ACP + H+ + NADPH <-> 7-methyl-3-hydroxy-octanoyl-ACP + NADP+  (cytosol)
   Genes: IC5_RS16210 or IC5_RS18545 or IC5_RS08030 or IC5_RS12430 or IC5_RS05145 or IC5_RS26620 or IC5_RS17095
   MetaNetX MNXR27663

9. 7-methyl-3-hydroxy-octanoyl-ACP hydro-lyase, EC 4.2.1.59
   7-methyl-3-hydroxy-octanoyl-ACP -> 7-methyl-trans-oct-2-enoyl-ACP + H2O  (cytosol)
   MetaNetX MNXR27664

10. 7-methyl-trans-oct-2-enoyl-ACPNAD+ oxidoreductase (A-specific), EC 1.3.1.9
   7-methyl-trans-oct-2-enoyl-ACP + H+ + NADH -> 7-methyl-octanoyl-ACP + NAD+  (cytosol)
   Genes: IC5_RS01820
   MetaNetX MNXR27714

11. 7-methyl-octanoyl-ACPmalonyl-[acyl-carrier-protein] C-acyltransferase (decarboxylating), EC 2.3.1.41
   7-methyl-octanoyl-ACP + H+ + Malonyl-[acyl-carrier protein] -> 9-methyl-3-oxo-decanoyl-ACP + acyl carrier protein + CO2  (cytosol)
   Genes: IC5_RS01605 and IC5_RS01600
   MetaNetX MNXR47563

12. 9-methyl-3-oxo-decanoyl-ACPNADP+ oxidoreductase, EC 1.1.1.100
   9-methyl-3-oxo-decanoyl-ACP + H+ + NADPH <-> 9-methyl-3-hydroxy-decanoyl-ACP + NADP+  (cytosol)
   Genes: IC5_RS26620 or IC5_RS17095 or IC5_RS05145 or IC5_RS12430 or IC5_RS08030 or IC5_RS16210 or IC5_RS18545
   MetaNetX MNXR27667

13. 9-methyl-3-hydroxy-decanoyl-ACP hydro-lyase, EC 4.2.1.59
   9-methyl-3-hydroxy-decanoyl-ACP -> 9-methyl-trans-dec-2-enoyl-ACP + H2O  (cytosol)
   MetaNetX MNXR27668

14. 9-methyl-trans-dec-2-enoyl-ACPNAD+ oxidoreductase (A-specific), EC 1.3.1.9
   9-methyl-trans-dec-2-enoyl-ACP + H+ + NADH -> 9-methyl-decanoyl-ACP + NAD+  (cytosol)
   Genes: IC5_RS01820
   MetaNetX MNXR27715

15. 9-methyl-decanoyl-ACPmalonyl-[acyl-carrier-protein] C-acyltransferase (decarboxylating), EC 2.3.1.41
   9-methyl-decanoyl-ACP + H+ + Malonyl-[acyl-carrier protein] -> 11-methyl-3-oxo-dodecanoyl-ACP + acyl carrier protein + CO2  (cytosol)
   Genes: IC5_RS01600 and IC5_RS01605
   MetaNetX MNXR47564

16. 11-methyl-3-oxo-dodecanoyl-ACPNADP+ oxidoreductase, EC 1.1.1.100
   11-methyl-3-oxo-dodecanoyl-ACP + H+ + NADPH <-> 11-methyl-3-hydroxy-dodecanoyl-ACP + NADP+  (cytosol)
   Genes: IC5_RS08030 or IC5_RS18545 or IC5_RS16210 or IC5_RS17095 or IC5_RS26620 or IC5_RS12430 or IC5_RS05145
   MetaNetX MNXR27671

17. 11-methyl-3-hydroxy-dodecanoyl-ACP hydro-lyase, EC 4.2.1.59
   11-methyl-3-hydroxy-dodecanoyl-ACP -> 11-methyl-trans-dodec-2-enoyl-ACP + H2O  (cytosol)
   MetaNetX MNXR27672

18. 11-methyl-trans-dodec-2-enoyl-ACPNAD+ oxidoreductase (A-specific), EC 1.3.1.9
   11-methyl-trans-dodec-2-enoyl-ACP + H+ + NADH -> 11-methyl-dodecanoyl-ACP + NAD+  (cytosol)
   Genes: IC5_RS01820
   MetaNetX MNXR27716

19. 11-methyl-dodecanoyl-ACPmalonyl-[acyl-carrier-protein] C-acyltransferase (decarboxylating), EC 2.3.1.41
   11-methyl-dodecanoyl-ACP + H+ + Malonyl-[acyl-carrier protein] -> 13-methyl-3-oxo-tetra-decanoyl-ACP + acyl carrier protein + CO2  (cytosol)
   Genes: IC5_RS01600 and IC5_RS01605
   MetaNetX MNXR47565

20. 13-methyl-3-oxo-tetra-decanoyl-ACPNADP+ oxidoreductase, EC 1.1.1.100
   13-methyl-3-oxo-tetra-decanoyl-ACP + H+ + NADPH <-> 13-methyl-3-hydroxy-tetra-decanoyl-ACP + NADP+  (cytosol)
   Genes: IC5_RS16210 or IC5_RS18545 or IC5_RS08030 or IC5_RS12430 or IC5_RS05145 or IC5_RS26620 or IC5_RS17095
   MetaNetX MNXR27675

21. 13-methyl-3-hydroxy-tetra-decanoyl-ACP hydro-lyase, EC 4.2.1.59
   13-methyl-3-hydroxy-tetra-decanoyl-ACP -> 13-methyl-trans-tetra-dec-2-enoyl-ACP + H2O  (cytosol)
   MetaNetX MNXR27676

22. 13-methyl-trans-tetra-dec-2-enoyl-ACPNAD+ oxidoreductase (A-specific), EC 1.3.1.9
   13-methyl-trans-tetra-dec-2-enoyl-ACP + H+ + NADH -> 13-methyl-tetra-decanoyl-ACP + NAD+  (cytosol)
   Genes: IC5_RS01820
   MetaNetX MNXR27717

23. 13-methyl-tetra-decanoyl-ACPmalonyl-[acyl-carrier-protein] C-acyltransferase (decarboxylating), EC 2.3.1.41
   13-methyl-tetra-decanoyl-ACP + H+ + Malonyl-[acyl-carrier protein] -> 15-methyl-3-oxo-hexa-decanoyl-ACP + acyl carrier protein + CO2  (cytosol)
   Genes: IC5_RS01605 and IC5_RS01600
   MetaNetX MNXR47566

24. 15-methyl-3-oxo-hexa-decanoyl-ACPNADP+ oxidoreductase, EC 1.1.1.100
   15-methyl-3-oxo-hexa-decanoyl-ACP + H+ + NADPH <-> 15-methyl-3-hydroxy-hexa-decanoyl-ACP + NADP+  (cytosol)
   Genes: IC5_RS18545 or IC5_RS16210 or IC5_RS08030 or IC5_RS05145 or IC5_RS12430 or IC5_RS17095 or IC5_RS26620
   MetaNetX MNXR27679

25. 15-methyl-3-hydroxy-hexa-decanoyl-ACP hydro-lyase, EC 4.2.1.59
   15-methyl-3-hydroxy-hexa-decanoyl-ACP -> 15-methyl-trans-hexa-dec-2-enoyl-ACP + H2O  (cytosol)
   MetaNetX MNXR27680

26. 15-methyl-trans-hexa-dec-2-enoyl-ACPNAD+ oxidoreductase (A-specific), EC 1.3.1.9
   15-methyl-trans-hexa-dec-2-enoyl-ACP + H+ + NADH -> 15-methyl-hexa-decanoyl-ACP + NAD+  (cytosol)
   Genes: IC5_RS01820
   MetaNetX MNXR27718

27. 4-methyl-3-oxo-hexanoyl-ACPmalonyl-[acyl-carrier-protein] C-acyltransferase (decarboxylating), EC 2.3.1.41
   2-methylbutanoyl-ACP,2-methylbutyryl-ACP + H+ + Malonyl-[acyl-carrier protein] -> 4-methyl-3-oxo-hexanoyl-ACP + acyl carrier protein + CO2  (cytosol)
   Genes: IC5_RS01600 and IC5_RS01605
   MetaNetX MNXR47554

28. 4-methyl-3-oxo-hexanoyl-ACPNADP+ oxidoreductase, EC 1.1.1.100
   4-methyl-3-oxo-hexanoyl-ACP + H+ + NADPH <-> 4-methyl-3-hydroxy-hexanoyl-ACP + NADP+  (cytosol)
   Genes: IC5_RS16210 or IC5_RS18545 or IC5_RS08030 or IC5_RS12430 or IC5_RS05145 or IC5_RS26620 or IC5_RS17095
   MetaNetX MNXR27634

29. 4-methyl-3-hydroxy-hexanoyl-ACP hydro-lyase, EC 4.2.1.59
   4-methyl-3-hydroxy-hexanoyl-ACP -> 4-methyl-trans-hex-2-enoyl-ACP + H2O  (cytosol)
   MetaNetX MNXR27635

30. 4-methyl-trans-hex-2-enoyl-ACPNAD+ oxidoreductase (A-specific), EC 1.3.1.9
   4-methyl-trans-hex-2-enoyl-ACP + H+ + NADH -> 4-methyl-hexanoyl-ACP + NAD+  (cytosol)
   Genes: IC5_RS01820
   MetaNetX MNXR27707

31. 4-methyl-hexanoyl-ACPmalonyl-[acyl-carrier-protein] C-acyltransferase (decarboxylating), EC 2.3.1.41
   4-methyl-hexanoyl-ACP + H+ + Malonyl-[acyl-carrier protein] -> 6-methyl-3-oxo-octanoyl-ACP + acyl carrier protein + CO2  (cytosol)
   Genes: IC5_RS01600 and IC5_RS01605
   MetaNetX MNXR47555

32. 6-methyl-3-oxo-octanoyl-ACPNADP+ oxidoreductase, EC 1.1.1.100
   6-methyl-3-oxo-octanoyl-ACP + H+ + NADPH <-> 6-methyl-3-hydroxy-octanoyl-ACP + NADP+  (cytosol)
   Genes: IC5_RS05145 or IC5_RS12430 or IC5_RS26620 or IC5_RS17095 or IC5_RS16210 or IC5_RS18545 or IC5_RS08030
   MetaNetX MNXR27638

33. 6-methyl-3-hydroxy-octanoyl-ACP hydro-lyase, EC 4.2.1.59
   6-methyl-3-hydroxy-octanoyl-ACP -> 6-methyl-trans-oct-2-enoyl-ACP + H2O  (cytosol)
   MetaNetX MNXR27639

34. 6-methyl-trans-oct-2-enoyl-ACPNAD+ oxidoreductase (A-specific), EC 1.3.1.9
   6-methyl-trans-oct-2-enoyl-ACP + H+ + NADH -> 6-methyl-octanoyl-ACP + NAD+  (cytosol)
   Genes: IC5_RS01820
   MetaNetX MNXR27708

35. 6-methyl-octanoyl-ACPmalonyl-[acyl-carrier-protein] C-acyltransferase (decarboxylating), EC 2.3.1.41
   6-methyl-octanoyl-ACP + H+ + Malonyl-[acyl-carrier protein] -> 8-methyl-3-oxo-decanoyl-ACP + acyl carrier protein + CO2  (cytosol)
   Genes: IC5_RS01600 and IC5_RS01605
   MetaNetX MNXR47556

36. 8-methyl-3-oxo-decanoyl-ACPNADP+ oxidoreductase, EC 1.1.1.100
   8-methyl-3-oxo-decanoyl-ACP + H+ + NADPH <-> 8-methyl-3-hydroxy-decanoyl-ACP + NADP+  (cytosol)
   Genes: IC5_RS18545 or IC5_RS16210 or IC5_RS08030 or IC5_RS05145 or IC5_RS12430 or IC5_RS17095 or IC5_RS26620
   MetaNetX MNXR27642

37. 8-methyl-3-hydroxy-decanoyl-ACP hydro-lyase, EC 4.2.1.59
   8-methyl-3-hydroxy-decanoyl-ACP -> 8-methyl-trans-dec-2-enoyl-ACP + H2O  (cytosol)
   MetaNetX MNXR27643

38. 8-methyl-trans-dec-2-enoyl-ACPNAD+ oxidoreductase (A-specific), EC 1.3.1.9
   8-methyl-trans-dec-2-enoyl-ACP + H+ + NADH -> 8-methyl-decanoyl-ACP + NAD+  (cytosol)
   Genes: IC5_RS01820
   MetaNetX MNXR27709

39. 8-methyl-decanoyl-ACPmalonyl-[acyl-carrier-protein] C-acyltransferase (decarboxylating), EC 2.3.1.41
   8-methyl-decanoyl-ACP + H+ + Malonyl-[acyl-carrier protein] -> 10-methyl-3-oxo-dodecanoyl-ACP + acyl carrier protein + CO2  (cytosol)
   Genes: IC5_RS01605 and IC5_RS01600
   MetaNetX MNXR47557

40. 10-methyl-3-oxo-dodecanoyl-ACPNADP+ oxidoreductase, EC 1.1.1.100
   10-methyl-3-oxo-dodecanoyl-ACP + H+ + NADPH <-> 10-methyl-3-hydroxy-dodecanoyl-ACP + NADP+  (cytosol)
   Genes: IC5_RS26620 or IC5_RS17095 or IC5_RS05145 or IC5_RS12430 or IC5_RS08030 or IC5_RS16210 or IC5_RS18545
   MetaNetX MNXR27646

41. 10-methyl-3-hydroxy-dodecanoyl-ACP hydro-lyase, EC 4.2.1.59
   10-methyl-3-hydroxy-dodecanoyl-ACP -> 10-methyl-trans-dodec-2-enoyl-ACP + H2O  (cytosol)
   MetaNetX MNXR27647

42. 10-methyl-trans-dodec-2-enoyl-ACPNAD+ oxidoreductase (A-specific), EC 1.3.1.9
   10-methyl-trans-dodec-2-enoyl-ACP + H+ + NADH -> 10-methyl-dodecanoyl-ACP + NAD+  (cytosol)
   Genes: IC5_RS01820
   MetaNetX MNXR27710

43. 10-methyl-dodecanoyl-ACPmalonyl-[acyl-carrier-protein] C-acyltransferase (decarboxylating), EC 2.3.1.41
   10-methyl-dodecanoyl-ACP + H+ + Malonyl-[acyl-carrier protein] -> 12-methyl-3-oxo-tetra-decanoyl-ACP + acyl carrier protein + CO2  (cytosol)
   Genes: IC5_RS01600 and IC5_RS01605
   MetaNetX MNXR47558

44. 12-methyl-3-oxo-tetra-decanoyl-ACPNADP+ oxidoreductase, EC 1.1.1.100
   12-methyl-3-oxo-tetra-decanoyl-ACP + H+ + NADPH <-> 12-methyl-3-hydroxy-tetra-decanoyl-ACP + NADP+  (cytosol)
   Genes: IC5_RS16210 or IC5_RS18545 or IC5_RS08030 or IC5_RS05145 or IC5_RS12430 or IC5_RS26620 or IC5_RS17095
   MetaNetX MNXR27650

45. 12-methyl-3-hydroxy-tetra-decanoyl-ACP hydro-lyase, EC 4.2.1.59
   12-methyl-3-hydroxy-tetra-decanoyl-ACP -> 12-methyl-trans-tetra-dec-2-enoyl-ACP + H2O  (cytosol)
   MetaNetX MNXR27651

46. 12-methyl-trans-tetra-dec-2-enoyl-ACPNAD+ oxidoreductase (A-specific), EC 1.3.1.9
   12-methyl-trans-tetra-dec-2-enoyl-ACP + H+ + NADH -> 12-methyl-tetra-decanoyl-ACP + NAD+  (cytosol)
   Genes: IC5_RS01820
   MetaNetX MNXR27711

47. 12-methyl-tetra-decanoyl-ACPmalonyl-[acyl-carrier-protein] C-acyltransferase (decarboxylating), EC 2.3.1.41
   12-methyl-tetra-decanoyl-ACP + H+ + Malonyl-[acyl-carrier protein] -> 14-methyl-3-oxo-hexa-decanoyl-ACP + acyl carrier protein + CO2  (cytosol)
   Genes: IC5_RS01600 and IC5_RS01605
   MetaNetX MNXR47559

48. 14-methyl-3-oxo-hexa-decanoyl-ACPNADP+ oxidoreductase, EC 1.1.1.100
   14-methyl-3-oxo-hexa-decanoyl-ACP + H+ + NADPH <-> 14-methyl-3-hydroxy-hexa-decanoyl-ACP + NADP+  (cytosol)
   Genes: IC5_RS08030 or IC5_RS18545 or IC5_RS16210 or IC5_RS17095 or IC5_RS26620 or IC5_RS05145 or IC5_RS12430
   MetaNetX MNXR27654

49. 14-methyl-3-hydroxy-hexa-decanoyl-ACP hydro-lyase, EC 4.2.1.59
   14-methyl-3-hydroxy-hexa-decanoyl-ACP -> 14-methyl-trans-hexa-dec-2-enoyl-ACP + H2O  (cytosol)
   MetaNetX MNXR27655

50. 14-methyl-trans-hexa-dec-2-enoyl-ACPNAD+ oxidoreductase (A-specific), EC 1.3.1.9
   14-methyl-trans-hexa-dec-2-enoyl-ACP + H+ + NADH -> 14-methyl-hexa-decanoyl-ACP + NAD+  (cytosol)
   Genes: IC5_RS01820
   MetaNetX MNXR27712

51. 10-methyl-trans-undec-2-enoyl-ACPNAD+ oxidoreductase (A-specific), EC 1.3.1.9
   10-methyl-trans-undec-2-enoyl-ACP + H+ + NADH -> 10-methyl-undecanoyl-ACP + NAD+  (cytosol)
   Genes: IC5_RS01820
   MetaNetX MNXR27722

52. 10-methyl-undecanoyl-ACPmalonyl-[acyl-carrier-protein] C-acyltransferase (decarboxylating), EC 2.3.1.41
   10-methyl-undecanoyl-ACP + H+ + Malonyl-[acyl-carrier protein] -> 12-methyl-3-oxo-tridecanoyl-ACP + acyl carrier protein + CO2  (cytosol)
   Genes: IC5_RS01600 and IC5_RS01605
   MetaNetX MNXR47572

53. 12-methyl-3-oxo-tridecanoyl-ACPNADP+ oxidoreductase, EC 1.1.1.100
   12-methyl-3-oxo-tridecanoyl-ACP + H+ + NADPH <-> 12-methyl-3-hydroxy-tridecanoyl-ACP + NADP+  (cytosol)
   Genes: IC5_RS18545 or IC5_RS16210 or IC5_RS08030 or IC5_RS12430 or IC5_RS05145 or IC5_RS17095 or IC5_RS26620
   MetaNetX MNXR27700

54. 12-methyl-trans-tridec-2-enoyl-ACPNAD+ oxidoreductase (A-specific), EC 1.3.1.9
   12-methyl-trans-tridec-2-enoyl-ACP + H+ + NADH -> 12-methyl-tridecanoyl-ACP + NAD+  (cytosol)
   Genes: IC5_RS01820
   MetaNetX MNXR27723

55. 12-methyl-tridecanoyl-ACPmalonyl-[acyl-carrier-protein] C-acyltransferase (decarboxylating), EC 2.3.1.41
   12-methyl-tridecanoyl-ACP + H+ + Malonyl-[acyl-carrier protein] -> 14-methyl-3-oxo-pentadecanoyl-ACP + acyl carrier protein + CO2  (cytosol)
   Genes: IC5_RS01605 and IC5_RS01600
   MetaNetX MNXR47573

56. 14-methyl-3-oxo-pentadecanoyl-ACPNADP+ oxidoreductase, EC 1.1.1.100
   14-methyl-3-oxo-pentadecanoyl-ACP + H+ + NADPH <-> 14-methyl-3-hydroxy-pentadecanoyl-ACP + NADP+  (cytosol)
   Genes: IC5_RS26620 or IC5_RS17095 or IC5_RS05145 or IC5_RS12430 or IC5_RS08030 or IC5_RS16210 or IC5_RS18545
   MetaNetX MNXR27704

57. 14-methyl-trans-pentadec-2-enoyl-ACPNAD+ oxidoreductase (A-specific), EC 1.3.1.9
   14-methyl-trans-pentadec-2-enoyl-ACP + H+ + NADH -> 14-methyl-pentadecanoyl-ACP + NAD+  (cytosol)
   Genes: IC5_RS01820
   MetaNetX MNXR27724

58. 4-methyl-trans-pent-2-enoyl-ACPNAD+ oxidoreductase (A-specific), EC 1.3.1.9
   4-methyl-trans-pent-2-enoyl-ACP + H+ + NADH -> 4-methyl-pentanoyl-ACP + NAD+  (cytosol)
   Genes: IC5_RS01820
   MetaNetX MNXR27719

59. 4-methyl-pentanoyl-ACPmalonyl-[acyl-carrier-protein] C-acyltransferase (decarboxylating), EC 2.3.1.41
   4-methyl-pentanoyl-ACP + H+ + Malonyl-[acyl-carrier protein] -> 6-methyl-3-oxo-heptanoyl-ACP + acyl carrier protein + CO2  (cytosol)
   Genes: IC5_RS01600 and IC5_RS01605
   MetaNetX MNXR47569

60. 6-methyl-3-oxo-heptanoyl-ACPNADP+ oxidoreductase, EC 1.1.1.100
   6-methyl-3-oxo-heptanoyl-ACP + H+ + NADPH <-> 6-methyl-3-hydroxy-heptanoyl-ACP + NADP+  (cytosol)
   Genes: IC5_RS08030 or IC5_RS16210 or IC5_RS18545 or IC5_RS26620 or IC5_RS17095 or IC5_RS12430 or IC5_RS05145
   MetaNetX MNXR27688

61. 6-methyl-trans-hept-2-enoyl-ACPNAD+ oxidoreductase (A-specific), EC 1.3.1.9
   6-methyl-trans-hept-2-enoyl-ACP + H+ + NADH -> 6-methyl-heptanoyl-ACP + NAD+  (cytosol)
   Genes: IC5_RS01820
   MetaNetX MNXR27720

62. 6-methyl-heptanoyl-ACPmalonyl-[acyl-carrier-protein] C-acyltransferase (decarboxylating), EC 2.3.1.41
   6-methyl-heptanoyl-ACP + H+ + Malonyl-[acyl-carrier protein] -> 8-methyl-3-oxo-nonanoyl-ACP + acyl carrier protein + CO2  (cytosol)
   Genes: IC5_RS01605 and IC5_RS01600
   MetaNetX MNXR47570

63. 8-methyl-3-oxo-nonanoyl-ACPNADP+ oxidoreductase, EC 1.1.1.100
   8-methyl-3-oxo-nonanoyl-ACP + H+ + NADPH <-> 8-methyl-3-hydroxy-nonanoyl-ACP + NADP+  (cytosol)
   Genes: IC5_RS08030 or IC5_RS18545 or IC5_RS16210 or IC5_RS17095 or IC5_RS26620 or IC5_RS05145 or IC5_RS12430
   MetaNetX MNXR27692

64. 8-methyl-trans-non-2-enoyl-ACPNAD+ oxidoreductase (A-specific), EC 1.3.1.9
   8-methyl-trans-non-2-enoyl-ACP + H+ + NADH -> 8-methyl-nonanoyl-ACP + NAD+  (cytosol)
   Genes: IC5_RS01820
   MetaNetX MNXR27721

65. 8-methyl-nonanoyl-ACPmalonyl-[acyl-carrier-protein] C-acyltransferase (decarboxylating), EC 2.3.1.41
   8-methyl-nonanoyl-ACP + H+ + Malonyl-[acyl-carrier protein] -> 10-methyl-3-oxo-undecanoyl-ACP + acyl carrier protein + CO2  (cytosol)
   Genes: IC5_RS01605 and IC5_RS01600
   MetaNetX MNXR47571

66. 10-methyl-3-oxo-undecanoyl-ACPNADP+ oxidoreductase, EC 1.1.1.100
   10-methyl-3-oxo-undecanoyl-ACP + H+ + NADPH <-> 10-methyl-3-hydroxy-undecanoyl-ACP + NADP+  (cytosol)
   Genes: IC5_RS26620 or IC5_RS17095 or IC5_RS12430 or IC5_RS05145 or IC5_RS08030 or IC5_RS16210 or IC5_RS18545
   MetaNetX MNXR27696

67. 3-hydroxyacyl-CoA dehydratase (3-hydroxyisobutyryl-CoA), EC 4.2.1.17
   2-Methylprop-2-enoyl-CoA + H2O -> (S)-3-Hydroxyisobutyryl-CoA  (cytosol)
   Genes: WP_000454172.1 or WP_000911290.1 or IC5_RS12935 or WP_000025005.1 or WP_000914178.1
   MetaNetX MNXR32870

68. 3-hydroxyacyl-CoA ((R)-3-hydroxybutanoyl-CoA), EC 4.2.1.55
   (R)-3-hydroxybutanoyl-CoA(4-) <-> crotonoyl-CoA(4-) + H2O  (cytosol)
   Genes: IC5_RS00300 or WP_001067916.1 or WP_000939790.1 or IC5_RS02275
   MetaNetX MNXR154

69. 3-hydroxyacyl-CoA dehydratase (3-hydroxybutanoyl-CoA), EC 4.2.1.17
   (S)-3-hydroxybutanoyl-CoA(4-) <-> crotonoyl-CoA(4-) + H2O  (cytosol)
   Genes: WP_000454172.1 or WP_000911290.1 or IC5_RS12935 or WP_000025005.1 or WP_000914178.1
   MetaNetX MNXR1863

70. 2-Methylprop-2-enoyl-CoA (2-Methylbut-2-enoyl-CoA), EC 4.2.1.17
   2-methylcrotonoyl-CoA(4-) + H2O <-> (2S,3S)-3-hydroxy-2-methylbutanoyl-CoA(4-)  (cytosol)
   Genes: (WP_000454172.1 or WP_000911290.1 or WP_000025005.1 or IC5_RS12935 or WP_000914178.1) or IC5_RS22495
   MetaNetX MNXR1873

71. 3-hydroxyacyl-CoA dehydrogenase (2-Methylacetoacetyl-CoA), EC 1.1.1.35
   (2S,3S)-3-hydroxy-2-methylbutanoyl-CoA(4-) + NAD+ <-> 2-methylacetoacetyl-CoA(4-) + H+ + NADH  (cytosol)
   Genes: ((IC5_RS22495 or WP_000486346.1) and IC5_RS22495) or (WP_000486346.1 or IC5_RS22495)
   MetaNetX MNXR2909

72. Fatty-Acid- Coenzyme A Ligase (Tetradecanoate), EC 6.2.1.3
   ATP + CoA + tetradecanoate (n-C14:0) -> AMP + Diphosphate + Tetradecanoyl-CoA (n-C14:0CoA)  (cytosol)
   Genes: IC5_RS12925 or IC5_RS00215 or WP_000980190.1 or WP_000281995.1 or IC5_RS19185 or IC5_RS01195 or WP_000414721.1 or IC5_RS18160 or WP_001055180.1 or IC5_RS24570

73. C160 Fatty Acid Activation, EC 6.2.1.3
   ATP + CoA + Hexadecanoate (n-C16:0) -> AMP + Palmitoyl-CoA (n-C16:0CoA) + Diphosphate  (cytosol)
   Genes: (IC5_RS18160 or WP_001055180.1 or IC5_RS24570 or IC5_RS12925 or WP_000980190.1 or WP_000281995.1 or IC5_RS00215 or IC5_RS19185 or IC5_RS01195 or WP_000414721.1) or IC5_RS07515

74. Fatty-Acid- Coenzyme A Ligase (Hexadecenoate)
   ATP + CoA + Hexadecenoate (n-C16:1) <-> AMP + Hexadecenoyl-CoA (n-C16:1CoA) + Diphosphate  (cytosol)
   Genes: WP_001055180.1 or IC5_RS24570 or IC5_RS18160 or IC5_RS19185 or IC5_RS01195 or WP_000414721.1 or IC5_RS00215 or WP_000980190.1 or WP_000281995.1 or IC5_RS12925
   MetaNetX MNXR99156

75. C180 Fatty Acid Activation, EC 6.2.1.3
   ATP + CoA + octadecanoate (n-C18:0) -> AMP + Diphosphate + Stearoyl-CoA (n-C18:0CoA)  (cytosol)
   Genes: WP_001055180.1 or IC5_RS24570 or IC5_RS18160 or WP_000281995.1 or WP_000980190.1 or IC5_RS00215 or IC5_RS01195 or WP_000414721.1 or IC5_RS19185 or IC5_RS12925

76. C181 Fatty Acid Activation, EC 6.2.1.3
   ATP + CoA + octadecenoate (n-C18:1) -> AMP + Octadecenoyl-CoA (n-C18:1CoA) + Diphosphate  (cytosol)
   Genes: IC5_RS12925 or IC5_RS00215 or WP_000980190.1 or WP_000281995.1 or IC5_RS19185 or WP_000414721.1 or IC5_RS01195 or IC5_RS18160 or IC5_RS24570 or WP_001055180.1

77. fatty-acid--CoA ligase (ANTEISO15), EC 6.2.1.3
   ATP + CoA + Fatty acid (Anteiso-C15:0) <-> fa4coa,Anteiso-C15:0 CoA Anteisopentadecanoyl-CoA + AMP + Diphosphate  (cytosol)
   Genes: WP_000980190.1 or IC5_RS00215 or WP_000281995.1 or IC5_RS19185 or WP_000414721.1 or IC5_RS01195 or IC5_RS12925 or IC5_RS24570 or WP_001055180.1 or IC5_RS18160
   MetaNetX MNXR27602

78. fatty-acid--CoA ligase (ANTEISO17), EC 6.2.1.3
   ATP + CoA + Fatty acid (Anteiso-C17:0) <-> fa12coa,Anteiso-C17:0 CoA Anteisoheptadecanoyl-CoA + AMP + Diphosphate  (cytosol)
   Genes: WP_001055180.1 or IC5_RS24570 or IC5_RS18160 or WP_000414721.1 or IC5_RS01195 or IC5_RS19185 or WP_000281995.1 or WP_000980190.1 or IC5_RS00215 or IC5_RS12925
   MetaNetX MNXR27605

79. fatty-acid--CoA ligase (ISO14), EC 6.2.1.3
   ATP + CoA + Fatty acid (Iso-C14:0) <-> AMP + fa1coa,Iso-C14:0 CoA Isotetradecanoyl-CoA + Diphosphate  (cytosol)
   Genes: IC5_RS18160 or WP_001055180.1 or IC5_RS24570 or IC5_RS12925 or WP_000414721.1 or IC5_RS01195 or IC5_RS19185 or WP_000281995.1 or WP_000980190.1 or IC5_RS00215
   MetaNetX MNXR27601

80. fatty-acid--CoA ligase (ISO15), EC 6.2.1.3
   ATP + CoA + Fatty acid (Iso-C15:0) <-> AMP + fa3coa,Iso-C15:0 CoA Isopentadecanoyl-CoA + Diphosphate  (cytosol)
   Genes: WP_001055180.1 or IC5_RS24570 or IC5_RS18160 or WP_000414721.1 or IC5_RS01195 or IC5_RS19185 or WP_000281995.1 or WP_000980190.1 or IC5_RS00215 or IC5_RS12925
   MetaNetX MNXR27603

81. fatty-acid--CoA ligase (ISO16), EC 6.2.1.3
   ATP + CoA + Fatty acid (iso-C16:0) <-> AMP + fa6coa,Iso-C16:0 CoA Isohexadecanoyl-CoA + Diphosphate  (cytosol)
   Genes: WP_001055180.1 or IC5_RS24570 or IC5_RS18160 or IC5_RS19185 or IC5_RS01195 or WP_000414721.1 or IC5_RS00215 or WP_000980190.1 or WP_000281995.1 or IC5_RS12925
   MetaNetX MNXR27604

82. fatty-acid--CoA ligase (ISO17), EC 6.2.1.3
   ATP + CoA + Fatty acid (Iso-C17:0) <-> AMP + fa11coa, Iso-C17:0 CoA Isoheptadecanoyl-CoA + Diphosphate  (cytosol)
   Genes: WP_001055180.1 or IC5_RS24570 or IC5_RS18160 or WP_000414721.1 or IC5_RS01195 or IC5_RS19185 or WP_000281995.1 or WP_000980190.1 or IC5_RS00215 or IC5_RS12925
   MetaNetX MNXR27606

83. 3-hydroxyacyl-CoA dehydrogenase (acetoacetyl-CoA), EC 1.1.1.35
   Acetoacetyl-CoA + H+ + NADH <-> (S)-3-hydroxybutanoyl-CoA(4-) + NAD+  (cytosol)
   Genes: ((WP_000486346.1 or IC5_RS22495) and IC5_RS22495) or (WP_000486346.1 or IC5_RS22495)
   MetaNetX MNXR2899

84. 3-hydroxyacyl-CoA dehydrogenase (3-oxohexanoyl-CoA), EC 1.1.1.35
   3-Oxohexanoyl-CoA + H+ + NADH <-> (S)-3-Hydroxyhexanoyl-CoA + NAD+  (cytosol)
   Genes: (IC5_RS22495 and (WP_000486346.1 or IC5_RS22495)) or (WP_000486346.1 or IC5_RS22495)
   MetaNetX MNXR2901

85. 3-hydroxyacyl-CoA dehydrogenase (3-oxooctanoyl-CoA), EC 1.1.1.35
   3-Oxooctanoyl-CoA + H+ + NADH <-> (S)-3-Hydroxyoctanoyl-CoA + NAD+  (cytosol)
   Genes: ((WP_000486346.1 or IC5_RS22495) and IC5_RS22495) or (IC5_RS22495 or WP_000486346.1)
   MetaNetX MNXR2902

86. 3-hydroxyacyl-CoA dehydratase (3-hydroxyoctanoyl-CoA), EC 4.2.1.17
   (S)-3-Hydroxyoctanoyl-CoA <-> H2O + trans-Oct-2-enoyl-CoA  (cytosol)
   Genes: WP_000914178.1 or WP_000025005.1 or IC5_RS12935 or WP_000911290.1 or WP_000454172.1
   MetaNetX MNXR1867

87. 3-hydroxyacyl-CoA dehydrogenase (3-oxodecanoyl-CoA), EC 1.1.1.35
   3-Oxodecanoyl-CoA + H+ + NADH <-> (S)-3-Hydroxydecanoyl-CoA + NAD+  (cytosol)
   Genes: ((IC5_RS22495 or WP_000486346.1) and IC5_RS22495) or (IC5_RS22495 or WP_000486346.1)
   MetaNetX MNXR2903

88. 3-hydroxyacyl-CoA dehydratase (3-hydroxydecanoyl-CoA), EC 4.2.1.17
   (S)-3-Hydroxydecanoyl-CoA <-> trans-Dec-2-enoyl-CoA + H2O  (cytosol)
   Genes: WP_000454172.1 or WP_000911290.1 or WP_000914178.1 or IC5_RS12935 or WP_000025005.1
   MetaNetX MNXR1868

89. 3-hydroxyacyl-CoA dehydrogenase (3-oxododecanoyl-CoA), EC 1.1.1.35
   3-Oxododecanoyl-CoA + H+ + NADH <-> (S)-3-Hydroxydodecanoyl-CoA + NAD+  (cytosol)
   Genes: ((IC5_RS22495 or WP_000486346.1) and IC5_RS22495) or (IC5_RS22495 or WP_000486346.1)
   MetaNetX MNXR2904

90. 3-hydroxyacyl-CoA dehydratase (3-hydroxydodecanoyl-CoA), EC 4.2.1.17
   (S)-3-Hydroxydodecanoyl-CoA <-> trans-Dodec-2-enoyl-CoA + H2O  (cytosol)
   Genes: IC5_RS12935 or WP_000025005.1 or WP_000914178.1 or WP_000911290.1 or WP_000454172.1
   MetaNetX MNXR1869

91. 3-hydroxyacyl-CoA dehydrogenase (3-oxotetradecanoyl-CoA), EC 1.1.1.35
   3-Oxotetradecanoyl-CoA + H+ + NADH <-> (S)-3-Hydroxytetradecanoyl-CoA + NAD+  (cytosol)
   Genes: (IC5_RS22495 and (WP_000486346.1 or IC5_RS22495)) or (IC5_RS22495 or WP_000486346.1)
   MetaNetX MNXR2905

92. 3-hydroxyacyl-CoA dehydratase (3-hydroxytetradecanoyl-CoA), EC 4.2.1.17
   (S)-3-Hydroxytetradecanoyl-CoA <-> H2O + trans-Tetradec-2-enoyl-CoA  (cytosol)
   Genes: WP_000454172.1 or WP_000911290.1 or WP_000914178.1 or WP_000025005.1 or IC5_RS12935
   MetaNetX MNXR1870

93. 3-hydroxyacyl-CoA dehydrogenase (3-oxohexadecanoyl-CoA), EC 1.1.1.35
   3-oxopalmitoyl-CoA(4-) + H+ + NADH <-> (S)-3-Hydroxyhexadecanoyl-CoA + NAD+  (cytosol)
   Genes: (IC5_RS22495 and (IC5_RS22495 or WP_000486346.1)) or (IC5_RS22495 or WP_000486346.1)
   MetaNetX MNXR2906

94. 3-hydroxyacyl-CoA dehydratase (3-hydroxyhexadecanoyl-CoA), EC 4.2.1.17
   (S)-3-Hydroxyhexadecanoyl-CoA <-> H2O + trans-Hexadec-2-enoyl-CoA  (cytosol)
   Genes: WP_000911290.1 or WP_000914178.1 or WP_000025005.1 or IC5_RS12935 or WP_000454172.1
   MetaNetX MNXR1871

95. 3-hydroxyadipyl-CoA dehydrogenase (NADH), EC 1.1.1.35
   (3S)-3-Hydroxyadipyl-CoA + NAD+ -> H+ + NADH + 3-Oxoadipyl-CoA  (cytosol)
   Genes: (IC5_RS22495 and (IC5_RS22495 or WP_000486346.1)) or (WP_000486346.1 or IC5_RS22495)
   MetaNetX MNXR60328

96. beta-ketoacyl-ACP synthase, EC 2.3.1.41
   Acetyl-ACP + H+ + Malonyl-[acyl-carrier protein] -> acyl carrier protein + Acetoacetyl-ACP + CO2  (cytosol)
   Genes: IC5_RS01600 and IC5_RS01605
   MetaNetX MNXR83172

97. 3-oxoacyl-[acyl-carrier-protein] reductase (n-C4:0), EC 1.1.1.100
   Acetoacetyl-ACP + H+ + NADPH <-> (3R)-3-Hydroxyacyl-[acyl-carrier protein] + NADP+  (cytosol)
   Genes: IC5_RS08030 or IC5_RS18545 or IC5_RS16210 or IC5_RS17095 or IC5_RS26620 or IC5_RS05145 or IC5_RS12430
   MetaNetX MNXR74285

98. 3-hydroxyacyl-[acyl-carrier-protein] dehydratase (n-C4:0), EC 4.2.1.59
   (3R)-3-Hydroxyacyl-[acyl-carrier protein] -> But-2-enoyl-[acyl-carrier protein] + H2O  (cytosol)
   MetaNetX MNXR71008

99. enoyl-[acyl-carrier-protein] reductase (NADH) (n-C4:0), EC 1.3.1.9
   But-2-enoyl-[acyl-carrier protein] + H+ + NADH -> Butyryl-ACP (n-C4:0ACP) + NAD+  (cytosol)
   Genes: IC5_RS01820

100. 3-oxoacyl-[acyl-carrier-protein] synthase (n-C6:0), EC 2.3.1.41
   Butyryl-ACP (n-C4:0ACP) + H+ + Malonyl-[acyl-carrier protein] -> 3-Oxohexanoyl-[acyl-carrier protein] + acyl carrier protein + CO2  (cytosol)
   Genes: IC5_RS01605 and IC5_RS01600
   MetaNetX MNXR81385

101. 3-oxoacyl-[acyl-carrier-protein] reductase (n-C6:0), EC 1.1.1.100
   3-Oxohexanoyl-[acyl-carrier protein] + H+ + NADPH <-> (R)-3-Hydroxyhexanoyl-[acyl-carrier protein] + NADP+  (cytosol)
   Genes: IC5_RS08030 or IC5_RS18545 or IC5_RS16210 or IC5_RS17095 or IC5_RS26620 or IC5_RS05145 or IC5_RS12430
   MetaNetX MNXR68190

102. 3-hydroxyacyl-[acyl-carrier-protein] dehydratase (n-C6:0), EC 4.2.1.59
   (R)-3-Hydroxyhexanoyl-[acyl-carrier protein] -> H2O + trans-Hex-2-enoyl-[acyl-carrier protein]  (cytosol)
   MetaNetX MNXR68177

103. enoyl-[acyl-carrier-protein] reductase (NADH) (n-C6:0), EC 1.3.1.9
   H+ + NADH + trans-Hex-2-enoyl-[acyl-carrier protein] -> Hexanoyl-ACP (n-C6:0ACP) + NAD+  (cytosol)
   Genes: IC5_RS01820
   MetaNetX MNXR68780

104. 3-oxoacyl-[acyl-carrier-protein] synthase (n-C8:0), EC 2.3.1.41
   H+ + Hexanoyl-ACP (n-C6:0ACP) + Malonyl-[acyl-carrier protein] -> 3-Oxooctanoyl-[acyl-carrier protein] + acyl carrier protein + CO2  (cytosol)
   Genes: IC5_RS01600 and IC5_RS01605
   MetaNetX MNXR81386

105. 3-oxoacyl-[acyl-carrier-protein] reductase (n-C8:0), EC 1.1.1.100
   3-Oxooctanoyl-[acyl-carrier protein] + H+ + NADPH <-> (R)-3-Hydroxyoctanoyl-[acyl-carrier protein] + NADP+  (cytosol)
   Genes: IC5_RS08030 or IC5_RS18545 or IC5_RS16210 or IC5_RS17095 or IC5_RS26620 or IC5_RS12430 or IC5_RS05145
   MetaNetX MNXR68191

106. 3-hydroxyacyl-[acyl-carrier-protein] dehydratase (n-C8:0), EC 4.2.1.59
   (R)-3-Hydroxyoctanoyl-[acyl-carrier protein] -> H2O + trans-Oct-2-enoyl-[acyl-carrier protein]  (cytosol)
   MetaNetX MNXR68178

107. enoyl-[acyl-carrier-protein] reductase (NADH) (n-C8:0), EC 1.3.1.9
   H+ + NADH + trans-Oct-2-enoyl-[acyl-carrier protein] -> NAD+ + Octanoyl-ACP (n-C8:0ACP)  (cytosol)
   Genes: IC5_RS01820
   MetaNetX MNXR68782

108. 3-oxoacyl-[acyl-carrier-protein] synthase (n-C10:0), EC 2.3.1.41
   H+ + Malonyl-[acyl-carrier protein] + Octanoyl-ACP (n-C8:0ACP) -> 3-Oxodecanoyl-[acyl-carrier protein] + acyl carrier protein + CO2  (cytosol)
   Genes: IC5_RS01600 and IC5_RS01605
   MetaNetX MNXR81380

109. 3-oxoacyl-[acyl-carrier-protein] reductase (n-C10:0), EC 1.1.1.100
   3-Oxodecanoyl-[acyl-carrier protein] + H+ + NADPH <-> (R)-3-Hydroxydecanoyl-[acyl-carrier protein] + NADP+  (cytosol)
   Genes: IC5_RS16210 or IC5_RS18545 or IC5_RS08030 or IC5_RS12430 or IC5_RS05145 or IC5_RS26620 or IC5_RS17095
   MetaNetX MNXR68183

110. 3-hydroxyacyl-[acyl-carrier-protein] dehydratase (n-C10:0), EC 4.2.1.59
   (R)-3-Hydroxydecanoyl-[acyl-carrier protein] -> H2O + trans-Dec-2-enoyl-[acyl-carrier protein]  (cytosol)
   MetaNetX MNXR68167

111. enoyl-[acyl-carrier-protein] reductase (NADH) (n-C10:0), EC 1.3.1.9
   H+ + NADH + trans-Dec-2-enoyl-[acyl-carrier protein] -> Decanoyl-ACP (n-C10:0ACP) + NAD+  (cytosol)
   Genes: IC5_RS01820
   MetaNetX MNXR68768

112. 3-oxoacyl-[acyl-carrier-protein] synthase (n-C12:0), EC 2.3.1.41
   Decanoyl-ACP (n-C10:0ACP) + H+ + Malonyl-[acyl-carrier protein] -> 3-Oxododecanoyl-[acyl-carrier protein] + acyl carrier protein + CO2  (cytosol)
   Genes: IC5_RS01605 and IC5_RS01600
   MetaNetX MNXR81381

113. 3-oxoacyl-[acyl-carrier-protein] reductase (n-C12:0), EC 1.1.1.100
   3-Oxododecanoyl-[acyl-carrier protein] + H+ + NADPH <-> (R)-3-Hydroxydodecanoyl-[acyl-carrier protein] + NADP+  (cytosol)
   Genes: IC5_RS16210 or IC5_RS18545 or IC5_RS08030 or IC5_RS12430 or IC5_RS05145 or IC5_RS26620 or IC5_RS17095
   MetaNetX MNXR68184

114. 3-hydroxyacyl-[acyl-carrier-protein] dehydratase (n-C12:0), EC 4.2.1.59
   (R)-3-Hydroxydodecanoyl-[acyl-carrier protein] -> H2O + trans-Dodec-2-enoyl-[acyl-carrier protein]  (cytosol)
   MetaNetX MNXR68168

115. enoyl-[acyl-carrier-protein] reductase (NADH) (n-C12:0), EC 1.3.1.9
   H+ + NADH + trans-Dodec-2-enoyl-[acyl-carrier protein] -> Dodecanoyl-ACP (n-C12:0ACP) + NAD+  (cytosol)
   Genes: IC5_RS01820
   MetaNetX MNXR68770

116. 3-oxoacyl-[acyl-carrier-protein] synthase (n-C14:0), EC 2.3.1.41
   Dodecanoyl-ACP (n-C12:0ACP) + H+ + Malonyl-[acyl-carrier protein] -> 3-Oxotetradecanoyl-[acyl-carrier protein] + acyl carrier protein + CO2  (cytosol)
   Genes: IC5_RS01600 and IC5_RS01605
   MetaNetX MNXR81382

117. 3-oxoacyl-[acyl-carrier-protein] reductase (n-C14:0), EC 1.1.1.100
   3-Oxotetradecanoyl-[acyl-carrier protein] + H+ + NADPH <-> (R)-3-Hydroxytetradecanoyl-[acyl-carrier protein] + NADP+  (cytosol)
   Genes: IC5_RS08030 or IC5_RS16210 or IC5_RS18545 or IC5_RS26620 or IC5_RS17095 or IC5_RS05145 or IC5_RS12430
   MetaNetX MNXR68185

118. 3-hydroxyacyl-[acyl-carrier-protein] dehydratase (n-C14:0), EC 4.2.1.59
   (R)-3-Hydroxytetradecanoyl-[acyl-carrier protein] -> H2O + trans-Tetradec-2-enoyl-[acyl-carrier protein]  (cytosol)
   MetaNetX MNXR68170

119. enoyl-[acyl-carrier-protein] reductase (NADH) (n-C14:0), EC 1.3.1.9
   H+ + NADH + trans-Tetradec-2-enoyl-[acyl-carrier protein] -> Myristoyl-ACP (n-C14:0ACP) + NAD+  (cytosol)
   Genes: IC5_RS01820
   MetaNetX MNXR68773

120. 3-oxoacyl-[acyl-carrier-protein] synthase (n-C16:0), EC 2.3.1.41
   H+ + Malonyl-[acyl-carrier protein] + Myristoyl-ACP (n-C14:0ACP) -> 3-Oxohexadecanoyl-[acyl-carrier protein] + acyl carrier protein + CO2  (cytosol)
   Genes: IC5_RS01605 and IC5_RS01600
   MetaNetX MNXR81383

121. 3-oxoacyl-[acyl-carrier-protein] reductase (n-C16:0), EC 1.1.1.100
   3-Oxohexadecanoyl-[acyl-carrier protein] + H+ + NADPH <-> R-3-hydroxypalmitoyl-[acyl-carrier protein] + NADP+  (cytosol)
   Genes: IC5_RS12430 or IC5_RS05145 or IC5_RS17095 or IC5_RS26620 or IC5_RS18545 or IC5_RS16210 or IC5_RS08030
   MetaNetX MNXR68186

122. 3-hydroxyacyl-[acyl-carrier-protein] dehydratase (n-C16:0), EC 4.2.1.59
   R-3-hydroxypalmitoyl-[acyl-carrier protein] -> H2O + trans-Hexadec-2-enoyl-[acyl-carrier protein]  (cytosol)
   MetaNetX MNXR68172

123. enoyl-[acyl-carrier-protein] reductase (NADH) (n-C16:0), EC 1.3.1.9
   H+ + NADH + trans-Hexadec-2-enoyl-[acyl-carrier protein] -> NAD+ + Palmitoyl-ACP (n-C16:0ACP)  (cytosol)
   Genes: IC5_RS01820
   MetaNetX MNXR74372

124. 3-oxoacyl-[acyl-carrier-protein] synthase (n-C18:0), EC 2.3.1.41
   H+ + Malonyl-[acyl-carrier protein] + Palmitoyl-ACP (n-C16:0ACP) -> 3-Oxooctadecanoyl-[acyl-carrier protein] + acyl carrier protein + CO2  (cytosol)
   Genes: IC5_RS01605 and IC5_RS01600
   MetaNetX MNXR79893

125. 3-oxoacyl-[acyl-carrier-protein] reductase (n-C18:0), EC 1.1.1.100
   3-Oxooctadecanoyl-[acyl-carrier protein] + H+ + NADPH <-> (R)-3-Hydroxyoctadecanoyl-[acyl-carrier protein] + NADP+  (cytosol)
   Genes: IC5_RS12430 or IC5_RS05145 or IC5_RS26620 or IC5_RS17095 or IC5_RS16210 or IC5_RS18545 or IC5_RS08030
   MetaNetX MNXR27735

126. 3-hydroxyacyl-[acyl-carrier-protein] dehydratase (n-C18:0), EC 4.2.1.59
   (R)-3-Hydroxyoctadecanoyl-[acyl-carrier protein] -> H2O + trans-octadec-2-enoyl-[acyl-carrier protein]  (cytosol)
   MetaNetX MNXR27736

127. enoyl-[acyl-carrier-protein] reductase (NADH) (n-C18:0), EC 1.3.1.9
   H+ + NADH + trans-octadec-2-enoyl-[acyl-carrier protein] -> NAD+ + Octadecanoyl-ACP (n-C18:0ACP)  (cytosol)
   Genes: IC5_RS01820
   MetaNetX MNXR27738

128. Palmitoyl Coenzyme A Hydrolase
   docosanoylcoa + H2O <-> CoA + Behenic acid + H+  (cytosol)
   Genes: IC5_RS24300 or WP_000053341.1
   MetaNetX MNXR103463

129. Palmitoyl Coenzyme A Hydrolase, EC 3.1.2.2
   H2O + tetracosanoyl-CoA (n-C24:0CoA) <-> CoA + H+ + lignocerate  (cytosol)
   Genes: WP_000053341.1 or IC5_RS24300

130. RE3237
   H2O + nervonyl coenzyme A <-> CoA + H+ + nervonate  (cytosol)
   Genes: IC5_RS24300 or WP_000053341.1
   MetaNetX MNXR103843

131. RE3238
   11-cis-eicosenoyl-CoA + H2O <-> Eicosenoic acid + CoA + H+  (cytosol)
   Genes: IC5_RS24300 or WP_000053341.1
   MetaNetX MNXR103844

132. RE3239
   cis-13-docosenoyl-CoA + H2O <-> CoA + docosenoic acid (C22:1) + H+  (cytosol)
   Genes: IC5_RS24300 or WP_000053341.1
   MetaNetX MNXR103845

Genes: IC5_RS16210, IC5_RS18545, IC5_RS08030, IC5_RS12430, IC5_RS05145, IC5_RS26620, IC5_RS17095, IC5_RS01600, IC5_RS01605, IC5_RS01820, WP_000454172.1, WP_000911290.1, IC5_RS12935, WP_000025005.1, WP_000914178.1, IC5_RS00300, WP_001067916.1, WP_000939790.1, IC5_RS02275, IC5_RS22495, IC5_RS12925, IC5_RS00215, WP_000980190.1, WP_000281995.1, IC5_RS19185, IC5_RS01195, WP_000414721.1, IC5_RS18160, WP_001055180.1, IC5_RS24570, IC5_RS07515, WP_000486346.1, IC5_RS24300, WP_000053341.1